A KEGG organism pathway
Organism: Staphylococcus aureus subsp. aureus COL (MRSA) (Prokaryotes > Bacteria > Bacilli > Staphylococcus)
Genes are placed on KEGG's reference pathway by orthology. The organism may not use every step.

## Genes
* SACOL0810: glycosyl transferase, group 4 family protein [K02851; EC 2.7.8.33, 2.7.8.35]
* icaA (SACOL2689): intercellular adhesion protein A [K11936; EC 2.4.1.-]
* icaD (SACOL2690): intercellular adhesion protein D [K21461]
* cysE (SACOL0575): serine acetyltransferase [K00640; EC 2.3.1.30]

The pathway described above: Exopolysaccharide biosynthesis - Staphylococcus aureus subsp. aureus COL (MRSA)
KEGG pathway sac00543
Class: Metabolism > Glycan biosynthesis and metabolism
